D-Glutamine and D-glutamate metabolism in Prevotella denticola (strain F0289)
Subsystem of Path2Models BMID000000141398, a genome-scale metabolic model of Prevotella denticola (strain F0289). It holds 6 reactions and 18 genes.
The model assigns no subsystems; reactions are grouped by the KEGG pathway of their KEGG reaction, so a group may be only a fragment of its pathway. Arrows are two-way because the pipeline did not curate directions.

reaction | equation | compartment | EC | gene rule | PMID
UDP-N-acetylmuramoyl-L-alanine:D-glutamate ligase(ADP-forming) | H(+) + ADP + phosphate + UDP-N-acetylmuramoyl-L-alanyl-D-glutamate(4-) <=> UDP-N-acetylmuramoyl-L-alaninate(3-) + ATP + D-glutamate | intracellular | 6.3.2.9 | HMPREF9137_0788 or MetaCyc_GHQS_788_MONOMER | -
glutamate racemase | L-glutamate <=> D-glutamate | intracellular | 5.1.1.3 | HMPREF9137_0554 or MetaCyc_GHQS_554_MONOMER | -
UDP-N-acetylmuramate:L-alanine ligase (ADP-forming) | H(+) + UDP-N-acetylmuramoyl-L-alaninate(3-) + ADP + phosphate <=> ATP + L-alanine zwitterion + UDP-N-acetyl-alpha-D-muramate | intracellular | 6.3.2.8 | HMPREF9137_0785 or MetaCyc_GHQS_784_MONOMER | -
L-Glutamine amidohydrolase | H2O + L-glutamine zwitterion <=> NH4(+) + L-glutamate | intracellular | 1.4.1.13, 1.4.7.1, 3.5.1.2, 3.5.1.38, 4.3.3.6, 6.3.5.4, 6.3.5.5 | HMPREF9137_0797 or HMPREF9137_1467 or MetaCyc_GHQS_111_MONOMER or MetaCyc_GHQS_1360_MONOMER or MetaCyc_GHQS_1361_MONOMER | -
L-Glutamate:NADP+ oxidoreductase (deaminating) | H2O + NADP(+) + L-glutamate <=> H(+) + NH4(+) + 2-oxoglutarate + NADPH | intracellular | 1.4.1.13, 1.4.1.2, 1.4.1.3, 1.4.1.4 | HMPREF9137_1402 or HMPREF9137_2199 or HMPREF9137_0111 or HMPREF9137_1979 or HMPREF9137_2312 or MetaCyc_GHQS_111_MONOMER or MetaCyc_GHQS_1401_MONOMER | -
L-glutamate:NAD+ oxidoreductase (deaminating) | H2O + NAD(+) + L-glutamate <=> H(+) + NADH(2-) + NH4(+) + 2-oxoglutarate | intracellular | 1.4.1.2, 1.4.1.3, 1.4.1.4 | HMPREF9137_1402 or HMPREF9137_2199 or HMPREF9137_0111 or HMPREF9137_1979 or HMPREF9137_2312 or MetaCyc_GHQS_2197_MONOMER | -

Genes: HMPREF9137_1402, HMPREF9137_2199, HMPREF9137_0111, HMPREF9137_1979, HMPREF9137_2312, MetaCyc_GHQS_111_MONOMER, MetaCyc_GHQS_1401_MONOMER, HMPREF9137_0785, MetaCyc_GHQS_784_MONOMER, HMPREF9137_0788, MetaCyc_GHQS_788_MONOMER, HMPREF9137_0554, MetaCyc_GHQS_554_MONOMER, MetaCyc_GHQS_2197_MONOMER, HMPREF9137_0797, HMPREF9137_1467, MetaCyc_GHQS_1360_MONOMER, MetaCyc_GHQS_1361_MONOMER